Organism: Alistipes indistinctus YIT 12060
Category: Metabolite Pathway / Metabolic
Propagated by homology from SMP0001063

Description:
Phospholipids are membrane components in E. coli. The major phospholipids of E. coli are phosphatidylethanolamine, phosphatidylglycerol, and cardiolipin. All phospholipids contain sn-glycerol-3-phosphate esterified with fatty acids at the sn-1 and sn-2 positions. The reaction starts from a glycerone phosphate (dihydroxyacetone phosphate) produced in glycolysis. The glycerone phosphate is transformed into an sn-glycerol 3-phosphate (glycerol 3 phosphate) by NADPH-driven glycerol-3-phosphate dehydrogenase. sn-Glycerol 3-phosphate is transformed to a 1-acyl-sn-glycerol 3-phosphate (lysophosphatidic acid). This can be achieved by an sn-glycerol-3-phosphate acyltransferase that interacts either with a long-chain acyl-CoA or with an acyl-[acp]. The 1-acyl-sn-glycerol 3-phosphate is transformed into a 1,2-diacyl-sn-glycerol 3-phosphate (phosphatidic acid) through a 1-acylglycerol-3-phosphate O-acyltransferase. This compound is then converted into a CPD-diacylglycerol through a CTP phosphatidate cytididyltransferase. CPD-diacylglycerol can be transformed either into an L-1-phosphatidylserine or an L-1-phosphatidylglycerol-phosphate through a phosphatidylserine synthase or a phosphatidylglycerophosphate synthase, respectively. The L-1-phosphatidylserine transforms into L-1-phosphatidylethanolamine through a phosphatidylserine decarboxylase. On the other hand, L-1-phosphatidylglycerol-phosphate gets transformed into an L-1-phosphatidyl-glycerol through a phosphatidylglycerophosphatase. These 2 products combine to produce a cardiolipin and an ethanolamine. The L-1 phosphatidyl-glycerol can also interact with cardiolipin synthase resulting in a glycerol and a cardiolipin.

Reactions among these elements:
1. PG(14:0/19:0cycw7) + PG(14:0/18:1(9Z)) => Glycerol + CL(14:0/18:1(9Z)/14:0/19:0cycw7); enzyme: cardiolipin synthase
2. LysoPA(14:0/0:0) + Oleoyl-CoA => Coenzyme A + PA(14:0/18:1(9Z)); enzyme: 1-Acyl-sn-glycerol-3-phosphate acyltransferase
3. PA(14:0/18:1(9Z)) + Hydrogen Ion + Cytidine triphosphate => Pyrophosphate + CDP-DG(14:0/18:1(9Z)); enzyme: Phosphatidate cytidylyltransferase

Proteins:
Glycerol-3-phosphate dehydrogenase; UDP-N-acetylenolpyruvoylglucosamine reductase; 1-acyl-sn-glycerol-3-phosphate acyltransferase; Phosphatidate cytidylyltransferase; CDP-diacylglycerol--serine O-phosphatidyltransferase; NADH-quinone oxidoreductase subunit L; Cardiolipin synthase; Pyruvate dehydrogenase

Genes in the diagram:
HMPREF9450_01310, murB, HMPREF9450_01187, HMPREF9450_01099, HMPREF9450_01194, HMPREF9450_01563, HMPREF9450_00484, HMPREF9450_00029, HMPREF9450_00517, HMPREF9450_01326

Metabolites:
acyl-[acp] ; a holo-[acyl-carrier protein]; Carbon dioxide; CDP-DG(14:0/18:1(9Z)); CDP-DG(14:0/19:0cycw7); CL(14:0/18:1(9Z)/14:0/19:0cycw7); Coenzyme A; Cytidine monophosphate; Cytidine triphosphate; Dihydroxyacetone phosphate; Ethanolamine; Glycerol; Glycerol 3-phosphate; Hydrogen Ion; L-Serine; LysoPA(14:0/0:0); NADP; NADPH; Oleoyl-CoA; PA(14:0/18:1(9Z)); PE(14:0/18:1(9Z)); PG(14:0/18:1(9Z)); PG(14:0/19:0cycw7); PGP(14:0/19:0cycw7); Phosphate; Phosphatidic Acid; Protein; PS(14:0/18:1(9Z)); Pyrophosphate; Tetradecanoyl-CoA ; Water

Pathway: Phospholipid Biosynthesis CL(14:0/18:1(9Z)/14:0/19:0cycw7) (SMP0630999)